blankName (saezlab/metabo-usecases): Omega-3 fatty acid metabolism
Organism: an organism or community that the file does not name
74 reactions and 50 genes.

1. MAR02472, EC 1.14.19.-
   H+ + linolenoyl-CoA + NADPH + O2 → (6Z,9Z,12Z,15Z)-octadecatetraenoyl-CoA + 2 H2O + NADP+  (cytosol)
   Genes: Fads1 or Fads2 or Fads3

2. MAR02475, EC 2.3.1.199
   (6Z,9Z,12Z,15Z)-octadecatetraenoyl-CoA + H+ + malonyl-CoA → 3-keto-eicosa-8,11,14,17-all-cis-tetraenoyl-CoA + CO2 + CoA  (cytosol)
   Genes: Elovl1 or Elovl2 or Elovl3 or Elovl4 or Elovl5 or Elovl6 or Elovl7
   Evidence: PMID 10970790, 10970790
   MetaNetX MNXR103792

3. MAR02478, EC 1.1.1.330
   3-keto-eicosa-8,11,14,17-all-cis-tetraenoyl-CoA + H+ + NADPH → 3(S)-hydroxy-all-cis-8,11,14,17-eicosatetraenoyl-CoA + NADP+  (cytosol)
   Genes: Hsd17b12
   Evidence: PMID 10970790, 10970790
   MetaNetX MNXR103794

4. MAR02480, EC 4.2.1.134
   3(S)-hydroxy-all-cis-8,11,14,17-eicosatetraenoyl-CoA → eicosa-(2E,8Z,11Z,14Z,17Z)-pentaenoyl-CoA + H2O  (cytosol)
   Genes: Hacd1 or Hacd2 or Hacd3 or Hacd4 or Higd2a
   Evidence: PMID 10970790, 10970790
   MetaNetX MNXR103795

5. MAR02482, EC 1.3.1.93
   eicosa-(2E,8Z,11Z,14Z,17Z)-pentaenoyl-CoA + H+ + NADPH → (8Z,11Z,14Z,17Z)-eicosatetraenoyl-CoA + NADP+  (cytosol)
   Genes: Tecr or Tecrl
   Evidence: PMID 10970790, 10970790
   MetaNetX MNXR103790

6. MAR02484, EC 1.14.19.-
   (8Z,11Z,14Z,17Z)-eicosatetraenoyl-CoA + H+ + NADPH + O2 → (5Z,8Z,11Z,14Z,17Z)-eicosapentaenoyl-CoA + 2 H2O + NADP+  (cytosol)
   Genes: Fads1 or Fads2 or Fads3

7. MAR02486, EC 2.3.1.199
   (5Z,8Z,11Z,14Z,17Z)-eicosapentaenoyl-CoA + H+ + malonyl-CoA → 3-oxo-docosa-7,10,13,16,19-all-cis-pentaenoyl-CoA + CO2 + CoA  (cytosol)
   Genes: Elovl1 or Elovl2 or Elovl3 or Elovl4 or Elovl5 or Elovl6 or Elovl7
   Evidence: PMID 10970790, 10970790
   MetaNetX MNXR103797

8. MAR02489, EC 1.1.1.330
   3-oxo-docosa-7,10,13,16,19-all-cis-pentaenoyl-CoA + H+ + NADPH → 3(S)-hydroxy-docosa-7,10,13,16,19-all-cis-pentaenoyl-CoA + NADP+  (cytosol)
   Genes: Hsd17b12
   Evidence: PMID 10970790, 10970790
   MetaNetX MNXR103798

9. MAR02491, EC 4.2.1.134
   3(S)-hydroxy-docosa-7,10,13,16,19-all-cis-pentaenoyl-CoA → 2-trans-7,10,13,16,19-all-cis-docosahexaenoyl-CoA + H2O  (cytosol)
   Genes: Hacd1 or Hacd2 or Hacd3 or Hacd4 or Higd2a
   Evidence: PMID 10970790, 10970790
   MetaNetX MNXR103799

10. MAR02493, EC 1.3.1.93
   2-trans-7,10,13,16,19-all-cis-docosahexaenoyl-CoA + H+ + NADPH → (7Z,10Z,13Z,16Z,19Z)-docosapentaenoyl-CoA + NADP+  (cytosol)
   Genes: Tecr or Tecrl
   Evidence: PMID 10970790, 10970790
   MetaNetX MNXR103796

11. MAR02495
   (7Z,10Z,13Z,16Z,19Z)-docosapentaenoyl-CoA + H+ + NADPH + O2 → (4Z,7Z,10Z,13Z,16Z,19Z)-docosahexaenoyl-CoA + 2 H2O + NADP+  (cytosol)

12. MAR02497, EC 2.3.1.199
   (7Z,10Z,13Z,16Z,19Z)-docosapentaenoyl-CoA + H+ + malonyl-CoA → CO2 + CoA + 3-oxo-all-cis-6,9,12,15,18-tetracosapentaenoyl-CoA  (cytosol)
   Genes: Elovl1 or Elovl2 or Elovl3 or Elovl4 or Elovl5 or Elovl6 or Elovl7
   Evidence: PMID 10970790, 10970790
   MetaNetX MNXR103801

13. MAR02499, EC 1.1.1.330
   H+ + NADPH + 3-oxo-all-cis-6,9,12,15,18-tetracosapentaenoyl-CoA → 3(S)-hydroxy-tetracosa-9,12,15,18,21-all-cis-pentaenoyl-CoA + NADP+  (cytosol)
   Genes: Hsd17b12
   Evidence: PMID 10970790, 10970790
   MetaNetX MNXR103802

14. MAR02501, EC 4.2.1.134
   3(S)-hydroxy-tetracosa-9,12,15,18,21-all-cis-pentaenoyl-CoA → 2-trans-9,12,15,18,21-all-cis-tetracosahexaenoyl-CoA + H2O  (cytosol)
   Genes: Hacd1 or Hacd2 or Hacd3 or Hacd4 or Higd2a
   Evidence: PMID 10970790, 10970790
   MetaNetX MNXR103803

15. MAR02503, EC 1.3.1.93
   2-trans-9,12,15,18,21-all-cis-tetracosahexaenoyl-CoA + H+ + NADPH → (9Z,12Z,15Z,18Z,21Z)-tetracosapentaenoyl-CoA + NADP+  (cytosol)
   Genes: Tecr or Tecrl
   Evidence: PMID 10970790, 10970790
   MetaNetX MNXR103800

16. MAR02505, EC 1.14.19.3
   (9Z,12Z,15Z,18Z,21Z)-tetracosapentaenoyl-CoA + H+ + NADH + O2 → (6Z,9Z,12Z,15Z,18Z,21Z)-tetracosahexaenoyl-CoA + 2 H2O + NAD+  (cytosol)
   Genes: Fads1 or Fads2 or Fads3

17. MAR02515, EC 2.3.1.199
   (8Z,11Z,14Z,17Z)-eicosatetraenoyl-CoA + H+ + malonyl-CoA → 3-oxo-docosa-10,13,16,19-all-cis-tetraenoyl-CoA + CO2 + CoA  (cytosol)
   Genes: Elovl1 or Elovl2 or Elovl3 or Elovl4 or Elovl5 or Elovl6 or Elovl7
   Evidence: PMID 10970790, 10970790
   MetaNetX MNXR103821

18. MAR02516, EC 1.1.1.330
   3-oxo-docosa-10,13,16,19-all-cis-tetraenoyl-CoA + H+ + NADPH → 3(S)-hydroxy-docosa-10,13,16,19-all-cis-tetraenoyl-CoA + NADP+  (cytosol)
   Genes: Hsd17b12
   Evidence: PMID 10970790, 10970790
   MetaNetX MNXR103822

19. MAR02518, EC 4.2.1.134
   3(S)-hydroxy-docosa-10,13,16,19-all-cis-tetraenoyl-CoA → H2O + trans,cis,cis,cis,cis-2,10,13,16,19-docosapentaenoyl-CoA  (cytosol)
   Genes: Hacd1 or Hacd2 or Hacd3 or Hacd4 or Higd2a
   Evidence: PMID 10970790, 10970790
   MetaNetX MNXR103823

20. MAR02520, EC 1.3.1.93
   H+ + NADPH + trans,cis,cis,cis,cis-2,10,13,16,19-docosapentaenoyl-CoA → 10,13,16,19-docosatetraenoyl-CoA + NADP+  (cytosol)
   Genes: Tecr or Tecrl
   Evidence: PMID 10970790, 10970790
   MetaNetX MNXR103820

21. MAR02522, EC 2.3.1.199
   10,13,16,19-docosatetraenoyl-CoA + H+ + malonyl-CoA → 3-oxo-tetracosa-12,15,18,21-all-cis-tetraenoyl-CoA + CO2 + CoA  (cytosol)
   Genes: Elovl1 or Elovl2 or Elovl3 or Elovl4 or Elovl5 or Elovl6 or Elovl7
   Evidence: PMID 10970790, 10970790
   MetaNetX MNXR103825

22. MAR02524, EC 1.1.1.330
   3-oxo-tetracosa-12,15,18,21-all-cis-tetraenoyl-CoA + H+ + NADPH → 3(S)-hydroxy-tetracosa-12,15,18,21-all-cis-tetraenoyl-CoA + NADP+  (cytosol)
   Genes: Hsd17b12
   Evidence: PMID 10970790, 10970790
   MetaNetX MNXR103826

23. MAR02526, EC 4.2.1.134
   3(S)-hydroxy-tetracosa-12,15,18,21-all-cis-tetraenoyl-CoA → H2O + trans,cis,cis,cis,cis-2,12,15,18,21-tetracosapentaenoyl-CoA  (cytosol)
   Genes: Hacd1 or Hacd2 or Hacd3 or Hacd4 or Higd2a
   Evidence: PMID 10970790, 10970790
   MetaNetX MNXR103827

24. MAR02528, EC 1.3.1.93
   H+ + NADPH + trans,cis,cis,cis,cis-2,12,15,18,21-tetracosapentaenoyl-CoA → 12,15,18,21-tetracosatetraenoyl-CoA + NADP+  (cytosol)
   Genes: Tecr or Tecrl
   Evidence: PMID 10970790, 10970790
   MetaNetX MNXR103824

25. MAR02510, EC 1.3.3.6
   (6Z,9Z,12Z,15Z,18Z,21Z)-tetracosahexaenoyl-CoA + FAD → delta2-THA-CoA + FADH2  (peroxisome)
   Genes: Acox1 or Acox3
   Evidence: PMID 11734209, 11734209

26. MAR02511, EC 4.2.1.17
   delta2-THA-CoA + H2O → 3-hydroxy-THA-CoA  (peroxisome)
   Genes: Eci1 and Eci2 and Ehhadh and Hadha
   Evidence: PMID 11734209, 11734209

27. MAR02512, EC 1.1.1.35, 1.1.1.211
   3-hydroxy-THA-CoA + NAD+ → 3-keto-THA-CoA + H+ + NADH  (peroxisome)
   Genes: (Acaa1a or Acaa1b) and Ehhadh and Hsd17b4
   Evidence: PMID 11734209, 11734209

28. (4Z,7Z,10Z,13Z,16Z,19Z)-docosahexaenoyl-CoA:acetyl-CoA C-acyltransferase (MAR02513), EC 2.3.1.16
   3-keto-THA-CoA + CoA → (4Z,7Z,10Z,13Z,16Z,19Z)-docosahexaenoyl-CoA + acetyl-CoA  (peroxisome)
   Genes: (Acaa1a or Acaa1b) and Myo5b
   Evidence: PMID 11734209, 11734209
   KEGG R07937

29. MAR02530, EC 2.3.1.199
   H+ + linolenoyl-CoA + malonyl-CoA → 3-oxoeicosa-cis,cis,cis-11,14,17-trienoyl-CoA + CO2 + CoA  (cytosol)
   Genes: Elovl1 or Elovl2 or Elovl3 or Elovl4 or Elovl5 or Elovl6 or Elovl7
   Evidence: PMID 10970790, 10970790
   MetaNetX MNXR103812

30. MAR02533, EC 1.1.1.330
   3-oxoeicosa-cis,cis,cis-11,14,17-trienoyl-CoA + H+ + NADPH → (3S)-hydroxy-eicosa-cis,cis,cis-11,14,17-trienoyl-CoA + NADP+  (cytosol)
   Genes: Hsd17b12
   Evidence: PMID 10970790, 10970790
   MetaNetX MNXR103813

31. MAR02535, EC 4.2.1.134
   (3S)-hydroxy-eicosa-cis,cis,cis-11,14,17-trienoyl-CoA → H2O + trans,cis,cis,cis-2,11,14,17-eicosatetraenoyl-CoA  (cytosol)
   Genes: Hacd1 or Hacd2 or Hacd3 or Hacd4 or Higd2a
   Evidence: PMID 10970790, 10970790
   MetaNetX MNXR103814

32. MAR02537, EC 1.3.1.93
   H+ + NADPH + trans,cis,cis,cis-2,11,14,17-eicosatetraenoyl-CoA → (11Z,14Z,17Z)-eicosatrienoyl-CoA + NADP+  (cytosol)
   Genes: Tecr or Tecrl
   Evidence: PMID 10970790, 10970790
   MetaNetX MNXR103815

33. MAR02540, EC 2.3.1.199
   (11Z,14Z,17Z)-eicosatrienoyl-CoA + H+ + malonyl-CoA → 3-oxo-docosa-13,16,19-all-cis-trienoyl-CoA + CO2 + CoA  (cytosol)
   Genes: Elovl1 or Elovl2 or Elovl3 or Elovl4 or Elovl5 or Elovl6 or Elovl7
   Evidence: PMID 10970790, 10970790
   MetaNetX MNXR103821

34. MAR02541, EC 1.1.1.330
   3-oxo-docosa-13,16,19-all-cis-trienoyl-CoA + H+ + NADPH → 3(S)-hydroxy-docosa-13,16,19-all-cis-trienoyl-CoA + NADP+  (cytosol)
   Genes: Hsd17b12
   Evidence: PMID 10970790, 10970790
   MetaNetX MNXR103822

35. MAR02542, EC 4.2.1.134
   3(S)-hydroxy-docosa-13,16,19-all-cis-trienoyl-CoA → H2O + trans,cis,cis,cis-2,13,16,19-docosatetraenoyl-CoA  (cytosol)
   Genes: Hacd1 or Hacd2 or Hacd3 or Hacd4 or Higd2a
   Evidence: PMID 10970790, 10970790
   MetaNetX MNXR103823

36. MAR02543, EC 1.3.1.93
   H+ + NADPH + trans,cis,cis,cis-2,13,16,19-docosatetraenoyl-CoA → 13,16,19-docosatrienoyl-CoA + NADP+  (cytosol)
   Genes: Tecr or Tecrl
   Evidence: PMID 10970790, 10970790
   MetaNetX MNXR103820

37. MAR02544, EC 1.13.11.34
   EPA + O2 → 5(S)-HpEPE  (cytosol)
   Genes: Alox5
   Evidence: PMID 10617998
   MetaNetX MNXR103921

38. MAR02545
   5(S)-HEPE + H2O ⇌ 5(S)-HpEPE + 2 H+  (cytosol)
   Evidence: PMID 6330066
   MetaNetX MNXR103927

39. MAR02549
   5(S)-HpEPE ⇌ H2O + leukotriene A5  (cytosol)
   Evidence: PMID 8847485
   MetaNetX MNXR103922

40. MAR02550
   H2O + leukotriene A5 → 5,12-dihydroxy-(6E)-LTB5  (cytosol)
   Evidence: PMID 8847485
   MetaNetX MNXR103926

41. MAR02551, EC 3.3.2.6
   H2O + leukotriene A5 ⇌ leukotriene B5  (cytosol)
   Genes: Lta4h
   Evidence: PMID 6330066, 6096400
   MetaNetX MNXR103925

42. MAR02553, EC 1.14.13.30
   H+ + leukotriene B5 + NADPH + O2 → 20-hydroxy-LTB5 + H2O + NADP+  (cytosol)
   Genes: Cyp4f14 or Cyp4f18 or Cyp4f39 or Cyp4f40
   Evidence: PMID 8847485
   MetaNetX MNXR103937

43. MAR02552, EC 4.4.1.20
   GSH + leukotriene A5 ⇌ leukotriene C5  (cytosol)
   Genes: Ltc4s
   Evidence: PMID 6096400, 6330066
   MetaNetX MNXR103929

44. MAR02556, EC 2.3.2.2
   H2O + leukotriene C5 ⇌ glutamate + leukotriene D5  (cytosol)
   Genes: Ggt1 or Ggt5 or Ggt6 or Ggt7
   Evidence: PMID 6096400, 6330066
   MetaNetX MNXR103928

45. MAR02546, EC 1.1.1.184
   5(S)-HEPE + NADP+ ⇌ 5-oxo-EPE + H+ + NADPH  (cytosol)
   Genes: Cbr1 or Cbr3 or Dhrs4
   Evidence: PMID 8847485
   MetaNetX MNXR103935

46. MAR02548, EC 1.1.1.184
   5(S)-HEPE + NADP+ ⇌ 5-oxo-EPE + H+ + NADPH  (peroxisome)
   Genes: Cbr1 or Cbr3 or Dhrs4
   Evidence: PMID 8847485
   MetaNetX MNXR103935

47. MAR02555, EC 1.14.13.30
   H+ + leukotriene B5 + NADPH + O2 → 20-hydroxy-LTB5 + H2O + NADP+  (endoplasmic reticulum)
   Genes: Cyp4f14 or Cyp4f18 or Cyp4f39 or Cyp4f40
   Evidence: PMID 8847485
   MetaNetX MNXR103937

48. MAR02557, EC 1.14.99.1
   EPA + O2 → 15(R)-HpEPE  (cytosol)
   Genes: Ptgs1 or Ptgs2
   Evidence: PMID 11034610
   MetaNetX MNXR103923

49. MAR02558
   15(R)-HpEPE → 15(S)-HpEPE  (cytosol)

50. MAR02559
   15(S)-HEPE + H2O ⇌ 15(S)-HpEPE + 2 H+  (cytosol)
   Evidence: PMID 11034610
   MetaNetX MNXR103924

51. MAR02560
   15(R)-HEPE + H2O ⇌ 15(R)-HpEPE + 2 H+  (cytosol)

52. MAR02561, EC 1.13.11.34
   15(R)-HEPE + O2 → 5(S),6(S)-epoxy-15(R)-HEPE + H2O  (cytosol)
   Genes: Alox5
   MetaNetX MNXR103931

53. MAR02562, EC 3.3.2.9, 3.3.2.10
   5(S),6(S)-epoxy-15(R)-HEPE + H2O → 15-epi-lipoxin B5  (cytosol)
   Genes: Ephx1 or Ephx2
   Evidence: PMID 11034610
   MetaNetX MNXR103933

54. MAR02563, EC 3.3.2.9, 3.3.2.10
   5(S),6(S)-epoxy-15(R)-HEPE + H2O → 15-epi-lipoxin A5  (cytosol)
   Genes: Ephx1 or Ephx2
   Evidence: PMID 11034610
   MetaNetX MNXR103934

55. MAR02565, EC 1.13.11.34
   EPA + O2 → 5(S)-HpEPE  (nucleus)
   Genes: Alox5
   Evidence: PMID 10617998
   MetaNetX MNXR103921

56. MAR02566, EC 1.14.99.1
   EPA + O2 → 15(R)-HpEPE  (nucleus)
   Genes: Ptgs1 or Ptgs2
   Evidence: PMID 11034610
   MetaNetX MNXR103923

57. MAR02567
   15(R)-HEPE + H2O ⇌ 15(R)-HpEPE + 2 H+  (nucleus)

58. MAR02568, EC 1.13.11.34
   15(R)-HEPE + O2 → 5(S),6(S)-epoxy-15(R)-HEPE + H2O  (nucleus)
   Genes: Alox5
   Evidence: PMID 11034610
   MetaNetX MNXR103931

59. MAR02570, EC 1.14.99.1
   EPA + O2 → 15(R)-HpEPE  (endoplasmic reticulum)
   Genes: Ptgs1 or Ptgs2
   Evidence: PMID 11034610
   MetaNetX MNXR103923

60. MAR02571
   15(R)-HEPE + H2O ⇌ 15(R)-HpEPE + 2 H+  (endoplasmic reticulum)

61. MAR02572, EC 1.13.11.34
   15(R)-HEPE + O2 → 5(S),6(S)-epoxy-15(R)-HEPE + H2O  (endoplasmic reticulum)
   Genes: Alox5
   Evidence: PMID 11034610
   MetaNetX MNXR103931

62. MAR02573, EC 3.3.2.9, 3.3.2.10
   5(S),6(S)-epoxy-15(R)-HEPE + H2O → 15-epi-lipoxin A5  (endoplasmic reticulum)
   Genes: Ephx1 or Ephx2
   Evidence: PMID 11034610
   MetaNetX MNXR103934

63. MAR02574, EC 3.3.2.9, 3.3.2.10
   5(S),6(S)-epoxy-15(R)-HEPE + H2O → 15-epi-lipoxin B5  (endoplasmic reticulum)
   Genes: Ephx1 or Ephx2
   Evidence: PMID 11034610
   MetaNetX MNXR103933

64. MAR02576, EC 1.14.99.1
   EPA + O2 → 15(R)-HpEPE  (peroxisome)
   Genes: Ptgs1 or Ptgs2
   Evidence: PMID 11034610
   MetaNetX MNXR103923

65. MAR02577
   15(R)-HEPE + H2O ⇌ 15(R)-HpEPE + 2 H+  (peroxisome)

66. MAR02578, EC 1.13.11.34
   15(R)-HEPE + O2 → 5(S),6(S)-epoxy-15(R)-HEPE + H2O  (peroxisome)
   Genes: Alox5
   MetaNetX MNXR103931

67. MAR02579, EC 3.3.2.9, 3.3.2.10
   5(S),6(S)-epoxy-15(R)-HEPE + H2O → 15-epi-lipoxin A5  (peroxisome)
   Genes: Ephx1 or Ephx2
   Evidence: PMID 11034610
   MetaNetX MNXR103934

68. MAR02580, EC 3.3.2.9, 3.3.2.10
   5(S),6(S)-epoxy-15(R)-HEPE + H2O → 15-epi-lipoxin B5  (peroxisome)
   Genes: Ephx1 or Ephx2
   Evidence: PMID 11034610
   MetaNetX MNXR103933

69. MAR02581, EC 1.14.99.1
   EPA + H+ + NADPH + 2 O2 → H2O + NADP+ + PGH3  (cytosol)
   Genes: Ptgs1 or Ptgs2 or Tbcb

70. MAR02583, EC 5.3.99.3
   PGH3 ⇌ prostaglandin E3  (cytosol)
   Genes: Ptges or Ptges2 or Ptges3
   Evidence: PMID 12234478
   MetaNetX MNXR103930

71. MAR02582, EC 1.14.99.1
   EPA + H+ + NADPH + 2 O2 → H2O + NADP+ + PGH3  (nucleus)
   Genes: Ptgs1 or Ptgs2 or Tbcb

72. MAR02584, EC 5.3.99.3
   PGH3 ⇌ prostaglandin E3  (nucleus)
   Genes: Ptges or Ptges2 or Ptges3
   Evidence: PMID 12234478
   MetaNetX MNXR103930

73. MAR02586, EC 1.13.11.34
   (18R)-HEPE + O2 → 5,6-epoxy,(18R)-HEPE + H2O  (cytosol)
   Genes: Alox5
   Evidence: PMID 11034610
   MetaNetX MNXR103936

74. MAR02587
   5,12,18R-TriHEPE ⇌ 5,6-epoxy,(18R)-HEPE + H2O  (cytosol)
   Evidence: PMID 11034610
   MetaNetX MNXR103932